Pathway: Metabolic pathways - Chryseobacterium gallinarum (part 2 of 6)
KEGG pathway cgn01100
Organism: Chryseobacterium gallinarum (Prokaryotes > Bacteria > Bacteroidota > Chryseobacterium)
The steps and any description are KEGG's general ones. This genome's genes are matched to them by orthology.

Gluconeogenesis, oxaloacetate => fructose-6P (module M00003, complete in this genome):
1) Oxaloacetate <=> Phosphoenolpyruvate. ATP + Oxaloacetate <=> ADP + Phosphoenolpyruvate + CO2 (R00341, EC 4.1.1.49). Catalysed by phosphoenolpyruvate carboxykinase (ATP): OK18_09675.
2) Phosphoenolpyruvate <=> 2-Phospho-D-glycerate. Reaction R00658 (eno), as in step 9 of module M00001.
3) 2-Phospho-D-glycerate <=> 3-Phospho-D-glycerate. Reaction R01518 (OK18_17200, OK18_16790), as in step 8 of module M00001.
4) 3-Phospho-D-glycerate <=> 3-Phospho-D-glyceroyl phosphate. Reaction R01512 (pgk), as in step 7 of module M00001.
5) 3-Phospho-D-glyceroyl phosphate <=> D-Glyceraldehyde 3-phosphate. Reaction R01061 (OK18_03835), as in step 6 of module M00001.
6) D-Glyceraldehyde 3-phosphate <=> Glycerone phosphate. Reaction R01015 (OK18_13910), as in step 5 of module M00001.
7) Glycerone phosphate + D-Glyceraldehyde 3-phosphate <=> D-Fructose 1,6-bisphosphate. Reaction R01068 (OK18_08015), as in step 4 of module M00001.
8) D-Fructose 1,6-bisphosphate <=> D-Fructose 6-phosphate. D-Fructose 1,6-bisphosphate + H2O <=> D-Fructose 6-phosphate + Orthophosphate (R00762, EC 3.1.3.11). Catalysed by fructose-1,6-bisphosphatase I: OK18_01565.

Tryptophan biosynthesis, chorismate => tryptophan (module M00023, complete in this genome):
1) Chorismate <=> Anthranilate. Chorismate + Ammonia <=> Anthranilate + Pyruvate + H2O (R00985, EC 4.1.3.27). Catalysed by anthranilate synthase component I: OK18_14795; anthranilate synthase component II: OK18_14790. Alternatively: Chorismate + L-Glutamine <=> Anthranilate + Pyruvate + L-Glutamate (R00986, EC 4.1.3.27). Catalysed by anthranilate synthase component I: OK18_14795; anthranilate synthase component II: OK18_14790.
2) Anthranilate <=> N-(5-Phospho-D-ribosyl)anthranilate. N-(5-Phospho-D-ribosyl)anthranilate + Diphosphate <=> Anthranilate + 5-Phospho-alpha-D-ribose 1-diphosphate (R01073, EC 2.4.2.18). Catalysed by anthranilate phosphoribosyltransferase: OK18_14785.
3) N-(5-Phospho-D-ribosyl)anthranilate <=> 1-(2-Carboxyphenylamino)-1-deoxy-D-ribulose 5-phosphate (R03509, EC 5.3.1.24). Catalysed by phosphoribosylanthranilate isomerase: OK18_14775.
4) 1-(2-Carboxyphenylamino)-1-deoxy-D-ribulose 5-phosphate <=> Indoleglycerol phosphate. 1-(2-Carboxyphenylamino)-1-deoxy-D-ribulose 5-phosphate <=> Indoleglycerol phosphate + CO2 + H2O (R03508, EC 4.1.1.48). Catalysed by indole-3-glycerol phosphate synthase: OK18_14780.
5) Indoleglycerol phosphate <=> L-Tryptophan. L-Serine + Indoleglycerol phosphate <=> L-Tryptophan + D-Glyceraldehyde 3-phosphate + H2O (R02722, EC 4.2.1.20). Catalysed by tryptophan synthase alpha chain: OK18_14755; tryptophan synthase beta chain: OK18_14760.

Glyoxylate cycle (module M00012, complete in this genome):
1) Acetyl-CoA + Oxaloacetate <=> Citrate. Reaction R00351 (gltA), as in step 1 of module M00009.
2) Citrate <=> cis-Aconitate. Reaction R01325 (OK18_06445, OK18_06450), as in step 2 of module M00009.
3) cis-Aconitate <=> Isocitrate. Reaction R01900 (OK18_06445, OK18_06450), as in step 2 of module M00009.
4) Isocitrate <=> Glyoxylate. Isocitrate <=> Succinate + Glyoxylate (R00479, EC 4.1.3.1). Catalysed by isocitrate/methylisocitrate lyase: OK18_03180.
5) Acetyl-CoA + Glyoxylate <=> (S)-Malate. (S)-Malate + CoA <=> Acetyl-CoA + H2O + Glyoxylate (R00472, EC 2.3.3.9). Catalysed by malate synthase: OK18_03185.
6) (S)-Malate <=> Oxaloacetate. Reaction R00342 (OK18_02195), as in step 10 of module M00009.

Threonine biosynthesis, aspartate => homoserine => threonine (module M00018, complete in this genome):
1) L-Aspartate <=> 4-Phospho-L-aspartate. ATP + L-Aspartate <=> ADP + 4-Phospho-L-aspartate (R00480, EC 2.7.2.4). Catalysed by aspartate kinase: OK18_01570; bifunctional aspartokinase / homoserine dehydrogenase 1: OK18_03550, OK18_10410.
2) 4-Phospho-L-aspartate <=> L-Aspartate 4-semialdehyde. L-Aspartate 4-semialdehyde + Orthophosphate + NADP+ <=> 4-Phospho-L-aspartate + NADPH + H+ (R02291, EC 1.2.1.11). Catalysed by aspartate-semialdehyde dehydrogenase: OK18_09285.
3) L-Aspartate 4-semialdehyde <=> L-Homoserine. L-Homoserine + NAD+ <=> L-Aspartate 4-semialdehyde + NADH + H+ (R01773, EC 1.1.1.3). Catalysed by bifunctional aspartokinase / homoserine dehydrogenase 1: OK18_03550, OK18_10410. Alternatively: L-Homoserine + NADP+ <=> L-Aspartate 4-semialdehyde + NADPH + H+ (R01775, EC 1.1.1.3). Catalysed by bifunctional aspartokinase / homoserine dehydrogenase 1: OK18_03550, OK18_10410.
4) L-Homoserine <=> O-Phospho-L-homoserine. ATP + L-Homoserine <=> ADP + O-Phospho-L-homoserine (R01771, EC 2.7.1.39). Catalysed by homoserine kinase: OK18_03555.
5) O-Phospho-L-homoserine <=> L-Threonine. O-Phospho-L-homoserine + H2O <=> L-Threonine + Orthophosphate (R01466, EC 4.2.3.1). Catalysed by threonine synthase: OK18_03560.

Guanine ribonucleotide biosynthesis, IMP => GDP,GTP (module M00050, complete in this genome):
1) IMP <=> Xanthosine 5'-phosphate. IMP + NAD+ + H2O <=> Xanthosine 5'-phosphate + NADH + H+ (R01130, EC 1.1.1.205). Catalysed by IMP dehydrogenase: OK18_05855.
2) Xanthosine 5'-phosphate <=> GMP. ATP + Xanthosine 5'-phosphate + Ammonia <=> AMP + Diphosphate + GMP (R01230, EC 6.3.5.2). Catalysed by GMP synthase (glutamine-hydrolysing): guaA (OK18_15420). Alternatively: ATP + Xanthosine 5'-phosphate + L-Glutamine + H2O <=> AMP + Diphosphate + GMP + L-Glutamate (R01231, EC 6.3.5.2). Catalysed by GMP synthase (glutamine-hydrolysing): guaA.
3) GMP <=> GDP. ATP + GMP <=> ADP + GDP (R00332, EC 2.7.4.8). Catalysed by guanylate kinase: OK18_03530.
4) GDP <=> GTP. ATP + GDP <=> ADP + GTP (R00330, EC 2.7.4.6). Catalysed by nucleoside-diphosphate kinase: OK18_16525.

Pyrimidine ribonucleotide biosynthesis, UMP => UDP/UTP,CDP/CTP (module M00052, complete in this genome):
1) UMP <=> UDP. ATP + UMP <=> ADP + UDP (R00158, EC 2.7.4.22). Catalysed by uridylate kinase: pyrH (OK18_18015).
2) UDP <=> UTP. ATP + UDP <=> ADP + UTP (R00156, EC 2.7.4.6). Catalysed by nucleoside-diphosphate kinase: OK18_16525.
3) UTP <=> CTP. ATP + UTP + Ammonia <=> ADP + Orthophosphate + CTP (R00571, EC 6.3.4.2). Catalysed by CTP synthase: OK18_04545. Alternatively: ATP + UTP + L-Glutamine + H2O <=> ADP + Orthophosphate + CTP + L-Glutamate (R00573, EC 6.3.4.2). Catalysed by CTP synthase: OK18_04545.
4) CTP <=> CDP. ATP + CDP <=> ADP + CTP (R00570, EC 2.7.4.6). Catalysed by nucleoside-diphosphate kinase: OK18_16525.

NAD biosynthesis, aspartate => quinolinate => NAD (module M00115, complete in this genome):
1) L-Aspartate <=> Iminoaspartate. L-Aspartate + Oxygen <=> Iminoaspartate + Hydrogen peroxide (R00481, EC 1.4.3.16). Catalysed by L-aspartate oxidase: OK18_09305.
2) Iminoaspartate <=> Quinolinate. Quinolinate + 2 H2O + Orthophosphate <=> Iminoaspartate + Glycerone phosphate (R04292, EC 2.5.1.72). Catalysed by quinolinate synthase: OK18_03535.
3) Quinolinate <=> Nicotinate D-ribonucleotide. Nicotinate D-ribonucleotide + Diphosphate + CO2 <=> Quinolinate + 5-Phospho-alpha-D-ribose 1-diphosphate (R03348, EC 2.4.2.19). Catalysed by nicotinate-nucleotide pyrophosphorylase (carboxylating): OK18_09300.
4) Nicotinate D-ribonucleotide <=> Deamino-NAD+. ATP + Nicotinate D-ribonucleotide <=> Diphosphate + Deamino-NAD+ (R03005, EC 2.7.7.18). Catalysed by nicotinate-nucleotide adenylyltransferase: OK18_10305.
5) Deamino-NAD+ <=> NAD+. ATP + Deamino-NAD+ + Ammonia <=> AMP + Diphosphate + NAD+ (R00189, EC 6.3.1.5). Catalysed by NAD+ synthase: OK18_01855.

Pantothenate biosynthesis, valine/L-aspartate => pantothenate (module M00119, complete in this genome):
1) L-Valine <=> 3-Methyl-2-oxobutanoic acid. L-Valine + 2-Oxoglutarate <=> 3-Methyl-2-oxobutanoic acid + L-Glutamate (R01214, EC 2.6.1.42). Catalysed by branched-chain amino acid aminotransferase: OK18_13950, OK18_16575.
2) 3-Methyl-2-oxobutanoic acid <=> 2-Dehydropantoate. 5,10-Methylenetetrahydrofolate + 3-Methyl-2-oxobutanoic acid + H2O <=> Tetrahydrofolate + 2-Dehydropantoate (R01226, EC 2.1.2.11). Catalysed by 3-methyl-2-oxobutanoate hydroxymethyltransferase: OK18_06505.
3) 2-Dehydropantoate <=> (R)-Pantoate. (R)-Pantoate + NADP+ <=> 2-Dehydropantoate + NADPH + H+ (R02472, EC 1.1.1.169). Catalysed by 2-dehydropantoate 2-reductase: OK18_16070.
4) New starting compound: L-Aspartate <=> beta-Alanine. L-Aspartate <=> beta-Alanine + CO2 (R00489, EC 4.1.1.11). Catalysed by aspartate 1-decarboxylase: OK18_02950.
5) (R)-Pantoate + beta-Alanine <=> Pantothenate. ATP + (R)-Pantoate + beta-Alanine <=> AMP + Diphosphate + Pantothenate (R02473, EC 6.3.2.1). Catalysed by pantoate--beta-alanine ligase: OK18_12175.

Coenzyme A biosynthesis, pantothenate => CoA (module M00120, complete in this genome):
1) Pantothenate <=> D-4'-Phosphopantothenate. ATP + Pantothenate <=> ADP + D-4'-Phosphopantothenate (R03018, EC 2.7.1.33). Catalysed by type III pantothenate kinase: OK18_08785.
2) D-4'-Phosphopantothenate <=> (R)-4'-Phosphopantothenoyl-L-cysteine. CTP + D-4'-Phosphopantothenate + L-Cysteine <=> CMP + Diphosphate + (R)-4'-Phosphopantothenoyl-L-cysteine (R04231, EC 6.3.2.5). Catalysed by phosphopantothenoylcysteine decarboxylase / phosphopantothenate---cysteine ligase: OK18_06845.
3) (R)-4'-Phosphopantothenoyl-L-cysteine <=> Pantetheine 4'-phosphate. (R)-4'-Phosphopantothenoyl-L-cysteine <=> Pantetheine 4'-phosphate + CO2 (R03269, EC 4.1.1.36). Catalysed by phosphopantothenoylcysteine decarboxylase / phosphopantothenate---cysteine ligase: OK18_06845.
4) Pantetheine 4'-phosphate <=> Dephospho-CoA. ATP + Pantetheine 4'-phosphate <=> Diphosphate + Dephospho-CoA (R03035, EC 2.7.7.3). Catalysed by pantetheine-phosphate adenylyltransferase: OK18_11275.
5) Dephospho-CoA <=> CoA. ATP + Dephospho-CoA <=> ADP + CoA (R00130, EC 2.7.1.24). Catalysed by dephospho-CoA kinase: OK18_05210.

Biotin biosynthesis, pimeloyl-ACP/CoA => biotin (module M00123, complete in this genome):
1) Pimeloyl-[acyl-carrier protein] <=> 8-Amino-7-oxononanoate. Pimeloyl-[acyl-carrier protein] + L-Alanine <=> 8-Amino-7-oxononanoate + Acyl-carrier protein + CO2 (R10124, EC 2.3.1.47). Catalysed by 8-amino-7-oxononanoate synthase: OK18_17300.
2) New starting compound: Pimeloyl-CoA <=> 8-Amino-7-oxononanoate. Pimeloyl-CoA + L-Alanine <=> 8-Amino-7-oxononanoate + CoA + CO2 (R03210, EC 2.3.1.47). Catalysed by 8-amino-7-oxononanoate synthase: OK18_17300.
3) 8-Amino-7-oxononanoate <=> 7,8-Diaminononanoate. S-Adenosyl-L-methionine + 8-Amino-7-oxononanoate <=> S-Adenosyl-4-methylthio-2-oxobutanoate + 7,8-Diaminononanoate (R03231, EC 2.6.1.62). Catalysed by adenosylmethionine---8-amino-7-oxononanoate aminotransferase: OK18_17315.
4) 7,8-Diaminononanoate <=> Dethiobiotin. ATP + 7,8-Diaminononanoate + CO2 <=> ADP + Orthophosphate + Dethiobiotin (R03182, EC 6.3.3.3). Catalysed by dethiobiotin synthetase: OK18_17305.
5) Dethiobiotin <=> Biotin. Dethiobiotin + Sulfur donor + 2 S-Adenosyl-L-methionine + 2 e- + 2 H+ <=> Biotin + 2 L-Methionine + 2 5'-Deoxyadenosine (R01078, EC 2.8.1.6). Catalysed by biotin synthase: OK18_17310.

Methionine degradation (module M00035, complete in this genome):
1) L-Methionine <=> S-Adenosyl-L-methionine. Orthophosphate + Diphosphate + S-Adenosyl-L-methionine <=> ATP + L-Methionine + H2O (R00177, EC 2.5.1.6). Catalysed by S-adenosylmethionine synthetase: OK18_06370.
2) S-Adenosyl-L-methionine <=> S-Adenosyl-L-homocysteine. S-Adenosyl-L-methionine + DNA cytosine <=> S-Adenosyl-L-homocysteine + 5-Methylcytosine in DNA (R04858, EC 2.1.1.37). Catalysed by DNA (cytosine-5)-methyltransferase 1: OK18_00875.
3) S-Adenosyl-L-homocysteine <=> L-Homocysteine. S-Adenosyl-L-homocysteine + H2O <=> Adenosine + L-Homocysteine (R00192, EC 3.13.2.1). Catalysed by adenosylhomocysteinase: OK18_01240.
4) L-Serine + L-Homocysteine <=> L-Cystathionine. L-Serine + L-Homocysteine <=> L-Cystathionine + H2O (R01290, EC 4.2.1.22). Catalysed by cystathionine beta-synthase: OK18_01660, OK18_18255.

Adenine ribonucleotide biosynthesis, IMP => ADP,ATP (module M00049, complete in this genome):
1) IMP <=> N6-(1,2-Dicarboxyethyl)-AMP. GTP + IMP + L-Aspartate <=> GDP + Orthophosphate + N6-(1,2-Dicarboxyethyl)-AMP (R01135, EC 6.3.4.4). Catalysed by adenylosuccinate synthase: OK18_05330, OK18_07540, OK18_13205.
2) N6-(1,2-Dicarboxyethyl)-AMP <=> AMP. N6-(1,2-Dicarboxyethyl)-AMP <=> Fumarate + AMP (R01083, EC 4.3.2.2). Catalysed by adenylosuccinate lyase: OK18_20270.
3) AMP <=> ADP. ATP + AMP <=> 2 ADP (R00127, EC 2.7.4.3). Catalysed by adenylate kinase: OK18_13185.
4) ADP <=> ATP. ATP + NDP <=> ADP + Nucleoside triphosphate (R00331, EC 2.7.4.6). Catalysed by nucleoside-diphosphate kinase: OK18_16525.

CMP-KDO biosynthesis, ribulose-5P => CMP-KDO (module M00063, complete in this genome):
1) D-Ribulose 5-phosphate <=> D-Arabinose 5-phosphate. D-Arabinose 5-phosphate <=> D-Ribulose 5-phosphate (R01530, EC 5.3.1.13). Catalysed by arabinose-5-phosphate isomerase: OK18_19315.
2) D-Arabinose 5-phosphate <=> 3-Deoxy-D-manno-octulosonate 8-phosphate. 3-Deoxy-D-manno-octulosonate 8-phosphate + Orthophosphate <=> Phosphoenolpyruvate + D-Arabinose 5-phosphate + H2O (R03254, EC 2.5.1.55). Catalysed by 2-dehydro-3-deoxyphosphooctonate aldolase (KDO 8-P synthase): OK18_18235.
3) 3-Deoxy-D-manno-octulosonate 8-phosphate <=> 3-Deoxy-D-manno-octulosonate. 3-Deoxy-D-manno-octulosonate 8-phosphate + H2O <=> 3-Deoxy-D-manno-octulosonate + Orthophosphate (R03350, EC 3.1.3.45). Catalysed by 3-deoxy-D-manno-octulosonate 8-phosphate phosphatase (KDO 8-P phosphatase): OK18_07595.
4) 3-Deoxy-D-manno-octulosonate <=> CMP-3-deoxy-D-manno-octulosonate. CTP + 3-Deoxy-D-manno-octulosonate <=> Diphosphate + CMP-3-deoxy-D-manno-octulosonate (R03351, EC 2.7.7.38). Catalysed by 3-deoxy-manno-octulosonate cytidylyltransferase (CMP-KDO synthetase): OK18_18320.

Histidine degradation, histidine => N-formiminoglutamate => glutamate (module M00045, complete in this genome):
1) L-Histidine <=> Urocanate. L-Histidine <=> Urocanate + Ammonia (R01168, EC 4.3.1.3). Catalysed by histidine ammonia-lyase: OK18_06285, OK18_11150.
2) Urocanate <=> 4-Imidazolone-5-propanoate. 4-Imidazolone-5-propanoate <=> Urocanate + H2O (R02914, EC 4.2.1.49). Catalysed by urocanate hydratase: OK18_20145.
3) 4-Imidazolone-5-propanoate <=> N-Formimino-L-glutamate. 4-Imidazolone-5-propanoate + H2O <=> N-Formimino-L-glutamate (R02288, EC 3.5.2.7). Catalysed by imidazolonepropionase: OK18_05190.
4) N-Formimino-L-glutamate <=> N-Formyl-L-glutamate. Reaction R02286. No gene is listed for this step.
5) N-Formyl-L-glutamate <=> L-Glutamate. Reaction R00525. No gene is listed for this step.
* Alternative to steps 4-5: N-Formimino-L-glutamate <=> L-Glutamate. N-Formimino-L-glutamate + H2O <=> L-Glutamate + Formamide (R02285, EC 3.5.3.8). Catalysed by formiminoglutamase: OK18_05180.

Glycine cleavage system (module M00621, complete in this genome):
1) Glycine + Lipoylprotein <=> [Protein]-S8-aminomethyldihydrolipoyllysine + CO2 (R03425, EC 1.4.4.2). Catalysed by glycine cleavage system P protein (glycine dehydrogenase): OK18_19970.
2) [Protein]-S8-aminomethyldihydrolipoyllysine + Tetrahydrofolate <=> Dihydrolipoylprotein + 5,10-Methylenetetrahydrofolate + Ammonia (R04125, EC 2.1.2.10). Catalysed by glycine cleavage system T protein (aminomethyltransferase): OK18_14980.
3) Dihydrolipoylprotein <=> Lipoylprotein. Dihydrolipoylprotein + NAD+ <=> Lipoylprotein + NADH + H+ (R03815, EC 1.8.1.4). Catalysed by dihydrolipoyl dehydrogenase: OK18_00075, OK18_19280.
4) From the substrate of step 2: Glycine + Tetrahydrofolate <=> Ammonia + 5,10-Methylenetetrahydrofolate. Glycine + Tetrahydrofolate + NAD+ <=> 5,10-Methylenetetrahydrofolate + Ammonia + CO2 + NADH + H+ (R01221, EC 1.4.1.27). Catalysed by glycine cleavage system P protein (glycine dehydrogenase): OK18_19970; dihydrolipoyl dehydrogenase: OK18_00075, OK18_19280; glycine cleavage system T protein (aminomethyltransferase): OK18_14980; glycine cleavage system H protein: OK18_10550.

Fatty acid biosynthesis, initiation (module M00082, complete in this genome):
1) Acetyl-CoA <=> Malonyl-CoA. ATP + Acetyl-CoA + HCO3- <=> ADP + Orthophosphate + Malonyl-CoA (R00742, EC 6.4.1.2). Catalysed by acetyl-CoA carboxylase, biotin carboxylase subunit: OK18_05565; acetyl-CoA carboxylase carboxyl transferase subunit alpha: OK18_05640; acetyl-CoA carboxylase carboxyl transferase subunit beta: OK18_08010; acetyl-CoA carboxylase biotin carboxyl carrier protein: OK18_05560.
2) Malonyl-CoA <=> Malonyl-[acyl-carrier protein]. Malonyl-CoA + Acyl-carrier protein <=> CoA + Malonyl-[acyl-carrier protein] (R01626, EC 2.3.1.39). Catalysed by [acyl-carrier-protein] S-malonyltransferase: OK18_09665.
3) From the substrate of step 1: Acetyl-CoA <=> Acetyl-[acyl-carrier protein]. Reaction R01624. No gene is listed for this step.
4) Acetyl-[acyl-carrier protein] + Malonyl-[acyl-carrier protein] <=> Acetoacetyl-[acp]. Reaction R04355 (OK18_06275, OK18_05155, OK18_06200, OK18_08975), as in step 1 of module M00083.
* Alternative to steps 3-4: Acetyl-CoA + Malonyl-[acyl-carrier protein] <=> Acetoacetyl-[acp]. Acetyl-CoA + Malonyl-[acyl-carrier protein] <=> Acetoacetyl-[acp] + CoA + CO2 (R10707, EC 2.3.1.180). Catalysed by 3-oxoacyl-[acyl-carrier-protein] synthase III: OK18_00750, OK18_01085, OK18_06140, OK18_09440, OK18_14885.

dTDP-L-Rha biosynthesis, Glc-1P => dTDP-L-Rha (module M00793, complete in this genome):
1) D-Glucose 1-phosphate <=> dTDP-glucose. dTTP + D-Glucose 1-phosphate <=> Diphosphate + dTDP-glucose (R02328, EC 2.7.7.24). Catalysed by glucose-1-phosphate thymidylyltransferase: OK18_09595, OK18_10785.
2) dTDP-glucose <=> dTDP-4-oxo-6-deoxy-D-glucose. dTDP-glucose <=> dTDP-4-oxo-6-deoxy-D-glucose + H2O (R06513, EC 4.2.1.46). Catalysed by dTDP-glucose 4,6-dehydratase: OK18_09605.
3) dTDP-4-oxo-6-deoxy-D-glucose <=> dTDP-4-dehydro-beta-L-rhamnose (R06514, EC 5.1.3.13). Catalysed by dTDP-4-dehydrorhamnose 3,5-epimerase: OK18_02565.
4) dTDP-4-dehydro-beta-L-rhamnose <=> dTDP-L-rhamnose. dTDP-L-rhamnose + NADP+ <=> dTDP-4-dehydro-beta-L-rhamnose + NADPH + H+ (R02777, EC 1.1.1.133). Catalysed by dTDP-4-dehydrorhamnose reductase: OK18_06050.

Lipoic acid biosynthesis, plants and bacteria, octanoyl-ACP => dihydrolipoyl-E2/H (module M00881, complete in this genome):
1) Octanoyl-[acp] <=> [Lipoyl-carrier protein E2]-N6-octanoyl-L-lysine. Octanoyl-[acp] + Lipoyl-carrier protein E2 <=> [Lipoyl-carrier protein E2]-N6-octanoyl-L-lysine + Acyl-carrier protein (R12427, EC 2.3.1.181). Catalysed by lipoyl(octanoyl) transferase: OK18_14750.
2) [Lipoyl-carrier protein E2]-N6-octanoyl-L-lysine <=> Enzyme N6-(dihydrolipoyl)lysine. [Lipoyl-carrier protein E2]-N6-octanoyl-L-lysine + [Fe-S] cluster scaffold protein carrying a [4Fe-4S]2+ cluster + 2 S-Adenosyl-L-methionine + 2 Reduced [2Fe-2S] ferredoxin + 8 H+ <=> Enzyme N6-(dihydrolipoyl)lysine + [Fe-S] cluster scaffold protein + 2 Hydrogen sulfide + 4 Fe2+ + 2 L-Methionine + 2 5'-Deoxyadenosine + 2 Oxidized [2Fe-2S] ferredoxin (R12423, EC 2.8.1.8). Catalysed by lipoyl synthase: OK18_13395.
3) From the substrate of step 1: Octanoyl-[acp] <=> [Glycine cleavage system H]-N6-octanoyl-L-lysine. Octanoyl-[acp] + Glycine cleavage system H <=> [Glycine cleavage system H]-N6-octanoyl-L-lysine + Acyl-carrier protein (R12428, EC 2.3.1.181). Catalysed by lipoyl(octanoyl) transferase: OK18_14750.
4) [Glycine cleavage system H]-N6-octanoyl-L-lysine <=> Dihydrolipoylprotein. [Glycine cleavage system H]-N6-octanoyl-L-lysine + [Fe-S] cluster scaffold protein carrying a [4Fe-4S]2+ cluster + 2 S-Adenosyl-L-methionine + 2 Reduced [2Fe-2S] ferredoxin + 8 H+ <=> Dihydrolipoylprotein + [Fe-S] cluster scaffold protein + 2 Hydrogen sulfide + 4 Fe2+ + 2 L-Methionine + 2 5'-Deoxyadenosine + 2 Oxidized [2Fe-2S] ferredoxin (R12424, EC 2.8.1.8). Catalysed by lipoyl synthase: OK18_13395.

Proline metabolism (module M00972, complete in this genome):
1) L-Ornithine <=> L-Glutamate 5-semialdehyde. L-Ornithine + 2-Oxoglutarate <=> L-Glutamate 5-semialdehyde + L-Glutamate (R00667, EC 2.6.1.13). Catalysed by ornithine--oxo-acid transaminase: rocD (OK18_05570).
2) L-Glutamate 5-semialdehyde <=> (S)-1-Pyrroline-5-carboxylate. L-Glutamate 5-semialdehyde <=> (S)-1-Pyrroline-5-carboxylate + H2O (R03314). Non-enzymatic.
3) (S)-1-Pyrroline-5-carboxylate <=> L-Proline. L-Proline + NAD+ <=> (S)-1-Pyrroline-5-carboxylate + NADH + H+ (R01248, EC 1.5.1.2). Catalysed by pyrroline-5-carboxylate reductase: OK18_03325. Alternatively: L-Proline + NADP+ <=> (S)-1-Pyrroline-5-carboxylate + NADPH + H+ (R01251, EC 1.5.1.2). Catalysed by pyrroline-5-carboxylate reductase: OK18_03325.
4) L-Proline <=> (S)-1-Pyrroline-5-carboxylate. L-Proline + Quinone <=> (S)-1-Pyrroline-5-carboxylate + Hydroquinone (R01253, EC 1.5.5.2). Catalysed by proline dehydrogenase: OK18_18510.

Thiamine salvage pathway, HMP/HET => TMP (module M00899, complete in this genome):
1) 5-(2-Hydroxyethyl)-4-methylthiazole <=> 4-Methyl-5-(2-phosphooxyethyl)thiazole. ATP + 5-(2-Hydroxyethyl)-4-methylthiazole <=> ADP + 4-Methyl-5-(2-phosphooxyethyl)thiazole (R04448, EC 2.7.1.50). Catalysed by hydroxyethylthiazole kinase: OK18_12515.
2) New starting compound: 4-Amino-5-hydroxymethyl-2-methylpyrimidine <=> 4-Amino-2-methyl-5-(phosphooxymethyl)pyrimidine. ATP + 4-Amino-5-hydroxymethyl-2-methylpyrimidine <=> ADP + 4-Amino-2-methyl-5-(phosphooxymethyl)pyrimidine (R03471, EC 2.7.1.49). Catalysed by hydroxymethylpyrimidine/phosphomethylpyrimidine kinase: OK18_12505.
3) 4-Amino-2-methyl-5-(phosphooxymethyl)pyrimidine <=> 4-Amino-5-hydroxymethyl-2-methylpyrimidine diphosphate. ATP + 4-Amino-2-methyl-5-(phosphooxymethyl)pyrimidine <=> ADP + 4-Amino-5-hydroxymethyl-2-methylpyrimidine diphosphate (R04509, EC 2.7.4.7). Catalysed by hydroxymethylpyrimidine/phosphomethylpyrimidine kinase: OK18_12505.
4) 4-Amino-5-hydroxymethyl-2-methylpyrimidine diphosphate + 4-Methyl-5-(2-phosphooxyethyl)thiazole <=> Thiamin monophosphate. 4-Amino-5-hydroxymethyl-2-methylpyrimidine diphosphate + 4-Methyl-5-(2-phosphooxyethyl)thiazole <=> Diphosphate + Thiamin monophosphate (R03223, EC 2.5.1.3). Catalysed by thiamine-phosphate pyrophosphorylase: OK18_06475, OK18_06480, OK18_12510.

C10-C20 isoprenoid biosynthesis, bacteria (module M00364, complete in this genome):
1) Dimethylallyl diphosphate + Isopentenyl diphosphate <=> Geranyl diphosphate. Dimethylallyl diphosphate + Isopentenyl diphosphate <=> Diphosphate + Geranyl diphosphate (R01658, EC 2.5.1.1). Catalysed by geranylgeranyl diphosphate synthase, type II: OK18_13140.
2) Geranyl diphosphate + Isopentenyl diphosphate <=> trans,trans-Farnesyl diphosphate. Geranyl diphosphate + Isopentenyl diphosphate <=> Diphosphate + trans,trans-Farnesyl diphosphate (R02003, EC 2.5.1.10). Catalysed by geranylgeranyl diphosphate synthase, type II: OK18_13140.
3) trans,trans-Farnesyl diphosphate + Isopentenyl diphosphate <=> Geranylgeranyl diphosphate. trans,trans-Farnesyl diphosphate + Isopentenyl diphosphate <=> Diphosphate + Geranylgeranyl diphosphate (R02061, EC 2.5.1.29). Catalysed by geranylgeranyl diphosphate synthase, type II: OK18_13140.

Phosphatidylethanolamine (PE) biosynthesis, PA => PS => PE (module M00093, complete in this genome):
1) Phosphatidate <=> CDP-diacylglycerol. CTP + Phosphatidate <=> Diphosphate + CDP-diacylglycerol (R01799, EC 2.7.7.41). Catalysed by phosphatidate cytidylyltransferase: OK18_09180.
2) CDP-diacylglycerol <=> Phosphatidylserine. CDP-diacylglycerol + L-Serine <=> CMP + Phosphatidylserine (R01800, EC 2.7.8.8). Catalysed by CDP-diacylglycerol---serine O-phosphatidyltransferase: OK18_03025.
3) Phosphatidylserine <=> Phosphatidylethanolamine. Phosphatidylserine <=> Phosphatidylethanolamine + CO2 (R02055, EC 4.1.1.65). Catalysed by phosphatidylserine decarboxylase: OK18_09185.

Glycogen biosynthesis, glucose-1P => glycogen/starch (module M00854, complete in this genome):
1) D-Glucose 1-phosphate <=> UDP-glucose. Reaction R00289. No gene is listed for this step.
2) UDP-glucose <=> Amylose. Reaction R00292. No gene is listed for this step.
3) From the substrate of step 1: D-Glucose 1-phosphate <=> ADP-glucose. ATP + D-Glucose 1-phosphate <=> Diphosphate + ADP-glucose (R00948, EC 2.7.7.27). Catalysed by glucose-1-phosphate adenylyltransferase: glgC (OK18_18820).
4) ADP-glucose <=> Amylose. ADP-glucose + Amylose <=> ADP + Amylose (R02421, EC 2.4.1.21). Catalysed by starch synthase: OK18_12180, OK18_18825.
5) Amylose <=> Starch (R02110, EC 2.4.1.18). Catalysed by 1,4-alpha-glucan branching enzyme: OK18_18830.

Cysteine biosynthesis, serine => cysteine (module M00021, complete in this genome):
1) L-Serine <=> O-Acetyl-L-serine. L-Serine + Acetyl-CoA <=> O-Acetyl-L-serine + CoA (R00586, EC 2.3.1.30). Catalysed by serine O-acetyltransferase: OK18_08155, OK18_09425.
2) O-Acetyl-L-serine + Hydrogen sulfide <=> L-Cysteine. O-Acetyl-L-serine + Hydrogen sulfide <=> L-Cysteine + Acetate (R00897, EC 2.5.1.47). Catalysed by cysteine synthase: OK18_08160.

UDP-GlcA/GalA biosynthesis, UDP-Glc => UDP-GlcA => UDP-GalA (module M00999, complete in this genome):
1) UDP-glucose <=> UDP-glucuronate. UDP-glucose + H2O + 2 NAD+ <=> UDP-glucuronate + 2 NADH + 2 H+ (R00286, EC 1.1.1.22). Catalysed by UDPglucose 6-dehydrogenase: OK18_09610.
2) UDP-glucuronate <=> UDP-D-galacturonate (R01385, EC 5.1.3.6). Catalysed by UDP-glucuronate 4-epimerase: OK18_07135.

UDP-Galf biosynthesis, UDP-Glc => UDP-Galf (module M01004, complete in this genome):
1) UDP-glucose <=> UDP-alpha-D-galactose (R00291, EC 5.1.3.2). Catalysed by UDP-glucose 4-epimerase: OK18_15505.
2) UDP-alpha-D-galactose <=> UDP-alpha-D-galactofuranose (R00505, EC 5.4.99.9). Catalysed by UDP-galactopyranose mutase: OK18_05610.

Valine/isoleucine biosynthesis, pyruvate => valine / 2-oxobutanoate => isoleucine (module M00019, partly present):
1) Pyruvate <=> (S)-2-Acetolactate. (S)-2-Acetolactate + CO2 <=> 2 Pyruvate (R00226, EC 2.2.1.6). Catalysed by acetolactate synthase I/II/III large subunit: OK18_03545, OK18_13960.
2) (S)-2-Acetolactate <=> 3-Hydroxy-3-methyl-2-oxobutanoic acid (R05071, EC 1.1.1.86). Catalysed by ketol-acid reductoisomerase: OK18_13970.
3) 3-Hydroxy-3-methyl-2-oxobutanoic acid => (R)-2,3-Dihydroxy-3-methylbutanoate. (R)-2,3-Dihydroxy-3-methylbutanoate + NADP+ <=> 3-Hydroxy-3-methyl-2-oxobutanoic acid + NADPH + H+ (R04440, EC 1.1.1.86). Catalysed by ketol-acid reductoisomerase: OK18_13970.
* Alternative to steps 2-3: (S)-2-Acetolactate => (R)-2,3-Dihydroxy-3-methylbutanoate. (R)-2,3-Dihydroxy-3-methylbutanoate + NADP+ <=> (S)-2-Acetolactate + NADPH + H+ (R04439, EC 1.1.1.86). Catalysed by ketol-acid reductoisomerase: OK18_13970.
4) (R)-2,3-Dihydroxy-3-methylbutanoate <=> 3-Methyl-2-oxobutanoic acid. (R)-2,3-Dihydroxy-3-methylbutanoate <=> 3-Methyl-2-oxobutanoic acid + H2O (R04441, EC 4.2.1.9). Catalysed by dihydroxy-acid dehydratase: OK18_13955.
5) 3-Methyl-2-oxobutanoic acid <=> L-Valine. Reaction R01214 (OK18_13950, OK18_16575), as in step 1 of module M00119.
6) New starting compound: 2-Oxobutanoate <=> (S)-2-Aceto-2-hydroxybutanoate. Pyruvate + 2-Oxobutanoate <=> (S)-2-Aceto-2-hydroxybutanoate + CO2 (R08648, EC 2.2.1.6). Catalysed by acetolactate synthase I/II/III large subunit: OK18_03545, OK18_13960.
7) (S)-2-Aceto-2-hydroxybutanoate <=> (R)-3-Hydroxy-3-methyl-2-oxopentanoate (R05069, EC 1.1.1.86). Catalysed by ketol-acid reductoisomerase: OK18_13970.
8) (R)-3-Hydroxy-3-methyl-2-oxopentanoate => (R)-2,3-Dihydroxy-3-methylpentanoate. (R)-2,3-Dihydroxy-3-methylpentanoate + NADP+ <=> (R)-3-Hydroxy-3-methyl-2-oxopentanoate + NADPH + H+ (R05068, EC 1.1.1.86). Catalysed by ketol-acid reductoisomerase: OK18_13970.
9) (R)-2,3-Dihydroxy-3-methylpentanoate <=> (S)-3-Methyl-2-oxopentanoic acid. (R)-2,3-Dihydroxy-3-methylpentanoate <=> (S)-3-Methyl-2-oxopentanoic acid + H2O (R05070, EC 4.2.1.9). Catalysed by dihydroxy-acid dehydratase: OK18_13955.
10) (S)-3-Methyl-2-oxopentanoic acid <=> L-Isoleucine. L-Isoleucine + 2-Oxoglutarate <=> (S)-3-Methyl-2-oxopentanoic acid + L-Glutamate (R02199, EC 2.6.1.42). Catalysed by branched-chain amino acid aminotransferase: OK18_13950, OK18_16575.

Heme biosynthesis, plants and bacteria, glutamate => heme (module M00121, partly present):
1) L-Glutamate <=> L-Glutamyl-tRNA(Glu). tRNA(Glu) + L-Glutamate + ATP <=> L-Glutamyl-tRNA(Glu) + Diphosphate + AMP (R05578, EC 6.1.1.24). Catalysed by nondiscriminating glutamyl-tRNA synthetase: OK18_05635.
2) L-Glutamyl-tRNA(Glu) <=> (S)-4-Amino-5-oxopentanoate. L-Glutamyl-tRNA(Glu) + NADPH + H+ <=> (S)-4-Amino-5-oxopentanoate + tRNA(Glu) + NADP+ (R04109, EC 1.2.1.70). Catalysed by glutamyl-tRNA reductase: OK18_08700.
3) (S)-4-Amino-5-oxopentanoate <=> 5-Aminolevulinate. 5-Aminolevulinate <=> (S)-4-Amino-5-oxopentanoate (R02272, EC 5.4.3.8). Catalysed by glutamate-1-semialdehyde 2,1-aminomutase: OK18_01790.
4) 5-Aminolevulinate <=> Porphobilinogen. 2 5-Aminolevulinate <=> Porphobilinogen + 2 H2O (R00036, EC 4.2.1.24). Catalysed by porphobilinogen synthase: OK18_02470.
5) Porphobilinogen <=> Hydroxymethylbilane. 4 Porphobilinogen + H2O <=> Hydroxymethylbilane + 4 Ammonia (R00084, EC 2.5.1.61). Catalysed by hydroxymethylbilane synthase: OK18_08695.
6) Hydroxymethylbilane <=> Uroporphyrinogen III. Hydroxymethylbilane <=> Uroporphyrinogen III + H2O (R03165, EC 4.2.1.75). Catalysed by uroporphyrinogen-III synthase: OK18_08690, OK18_09130.
7) Uroporphyrinogen III <=> Coproporphyrinogen III. Uroporphyrinogen III <=> Coproporphyrinogen III + 4 CO2 (R03197, EC 4.1.1.37). Catalysed by uroporphyrinogen decarboxylase: hemE (OK18_08685).
8) Coproporphyrinogen III <=> Protoporphyrinogen IX. Coproporphyrinogen III + 2 S-Adenosyl-L-methionine <=> Protoporphyrinogen IX + 2 CO2 + 2 L-Methionine + 2 5'-Deoxyadenosine (R06895, EC 1.3.98.3). Catalysed by oxygen-independent coproporphyrinogen III oxidase: OK18_15560.
9) Protoporphyrinogen IX <=> Protoporphyrin. Protoporphyrinogen IX + 3 Acceptor <=> Protoporphyrin + 3 Reduced acceptor (R12605, EC 1.3.99.-). Catalysed by protoporphyrinogen IX oxidase: OK18_14510.
10) Protoporphyrin <=> Heme. Protoporphyrin + Fe2+ <=> Heme + 2 H+ (R00310, EC 4.98.1.1). Catalysed by protoporphyrin/coproporphyrin ferrochelatase: OK18_03450.

Lysine biosynthesis, succinyl-DAP pathway, aspartate => lysine (module M00016, partly present):
1) L-Aspartate <=> 4-Phospho-L-aspartate. Reaction R00480 (OK18_01570, OK18_03550, OK18_10410), as in step 1 of module M00018.
2) 4-Phospho-L-aspartate <=> L-Aspartate 4-semialdehyde. Reaction R02291 (OK18_09285), as in step 2 of module M00018.
3) L-Aspartate 4-semialdehyde <=> (2S,4S)-4-Hydroxy-2,3,4,5-tetrahydrodipicolinate. L-Aspartate 4-semialdehyde + Pyruvate <=> (2S,4S)-4-Hydroxy-2,3,4,5-tetrahydrodipicolinate + H2O (R10147, EC 4.3.3.7). Catalysed by 4-hydroxy-tetrahydrodipicolinate synthase: OK18_12025.
4) (2S,4S)-4-Hydroxy-2,3,4,5-tetrahydrodipicolinate <=> 2,3,4,5-Tetrahydrodipicolinate. 2,3,4,5-Tetrahydrodipicolinate + NAD+ + H2O <=> (2S,4S)-4-Hydroxy-2,3,4,5-tetrahydrodipicolinate + NADH + H+ (R04198, EC 1.17.1.8). Catalysed by 4-hydroxy-tetrahydrodipicolinate reductase: OK18_09215, OK18_13235. Alternatively: 2,3,4,5-Tetrahydrodipicolinate + NADP+ + H2O <=> (2S,4S)-4-Hydroxy-2,3,4,5-tetrahydrodipicolinate + NADPH + H+ (R04199, EC 1.17.1.8). Catalysed by 4-hydroxy-tetrahydrodipicolinate reductase: OK18_09215, OK18_13235.
5) 2,3,4,5-Tetrahydrodipicolinate <=> N-Succinyl-2-L-amino-6-oxoheptanedioate. Succinyl-CoA + 2,3,4,5-Tetrahydrodipicolinate + H2O <=> CoA + N-Succinyl-2-L-amino-6-oxoheptanedioate (R04365, EC 2.3.1.117). Catalysed by 2,3,4,5-tetrahydropyridine-2,6-dicarboxylate N-succinyltransferase: OK18_17790.
6) N-Succinyl-2-L-amino-6-oxoheptanedioate <=> N-Succinyl-LL-2,6-diaminoheptanedioate. N-Succinyl-LL-2,6-diaminoheptanedioate + 2-Oxoglutarate <=> N-Succinyl-2-L-amino-6-oxoheptanedioate + L-Glutamate (R04475, EC 2.6.1.17). Catalysed by acetylornithine/N-succinyldiaminopimelate aminotransferase: OK18_02985, OK18_15705.
7) N-Succinyl-LL-2,6-diaminoheptanedioate <=> LL-2,6-Diaminoheptanedioate. Reaction R02734. No gene is listed for this step.
8) LL-2,6-Diaminoheptanedioate <=> meso-2,6-Diaminoheptanedioate (R02735, EC 5.1.1.7). Catalysed by diaminopimelate epimerase: OK18_15530.
